One subsystem of Gut microbiome atlas model msp_0236, a genome-scale metabolic model of [Eubacterium] ventriosum (metagenomic species pangenome msp_0236): 19 reactions.
The model file names no subsystems; reactions are grouped by the subsystem or pathway that their identifiers have in BiGG, VMH, KEGG or MetaCyc, so a group may be only a fragment of its pathway.

reaction | equation | compartment | EC | gene rule | PMID
sn-Glycero-3-phosphocholine glycerophosphohydrolase | H2O + Glycerophosphocholine -> Glycerol-3-phosphate + Choline | cytosol | 3.1.4.2, 3.1.4.46 | - | -
sn-Glycerol-3-phosphate:(acceptor) 2-oxidoreductase | FAD + Glycerol-3-phosphate <-> Glycerone-phosphate + FADH2 | cytosol | 1.1.99.5 | - | -
sn-Glycerol-3-phosphate:NAD+ 2-oxidoreductase | NADH + H+ + Glycerone-phosphate -> NAD + Glycerol-3-phosphate | cytosol | 1.1.1.8, 1.1.1.94, 1.1.1.261 | - | -
CTP:sn-glycerol-3-phosphate cytidylyltransferase | CTP + Glycerol-3-phosphate <-> PPi + CDPglycerol | cytosol | 2.7.7.39 | - | -
CDPdiacylglycerol:sn-glycerol-3-phosphate 3-phosphatidyltransferase | Glycerol-3-phosphate + CDP-diacylglycerol -> CMP + Phosphatidylglycerophosphate | cytosol | 2.7.8.5 | - | -
Phosphatidylglycerophosphate phosphohydrolase | H2O + Phosphatidylglycerophosphate -> Phosphate + H+ + Phosphatidylglycerol | cytosol | 3.1.3.27 | - | -
rxn06081 | CDP-diacylglycerol + Phosphatidylglycerol -> CMP + Cardiolipin | cytosol | 2.7.8.- | - | -
cardiolipin synthase | 2 Phosphatidylglycerol <-> Glycerol + Cardiolipin | cytosol | 2.7.8.- | - | -
sn-Glycerol-3-phosphate:NADP+ 2-oxidoreductase | NADPH + H+ + Glycerone-phosphate -> NADP + Glycerol-3-phosphate | cytosol | 1.1.1.261, 1.1.1.94 | - | -
ATP:choline phosphotransferase | ATP + Choline -> ADP + Phosphocholine | cytosol | 2.7.1.32 | - | -
CTP:choline-phosphate cytidylyltransferase | CTP + Phosphocholine <-> PPi + CDPcholine | cytosol | 2.7.7.15 | - | -
S-Adenosyl-L-methionine:phosphodimethylethanolamine | S-Adenosyl-homocysteine + H+ + Phosphocholine -> S-Adenosyl-L-methionine + Phosphodimethylethanolamine | cytosol | 2.1.1.103 | - | -
S-Adenosyl-L-methionine:ethanolamine-phosphate N-methyltransferase | S-Adenosyl-L-methionine + Phosphoethanolamine -> S-Adenosyl-homocysteine + H+ + N-Methylethanolamine phosphate | cytosol | 2.1.1.103 | - | -
S-Adenosyl-L-methionine:methylethanolamine phosphate | S-Adenosyl-L-methionine + N-Methylethanolamine phosphate -> S-Adenosyl-homocysteine + H+ + Phosphodimethylethanolamine | cytosol | 2.1.1.103 | - | -
sn-Glycero-3-phosphoethanolamine glycerophosphohydrolase | H2O + Glycerophosphoethanolamine -> Glycerol-3-phosphate + Aminoethanol | cytosol | 3.1.4.2, 3.1.4.46 | - | -
ATP:ethanolamine O-phosphotransferase | ATP + Aminoethanol -> ADP + Phosphoethanolamine | cytosol | 2.7.1.82 | - | -
CTP:phosphatidate cytidyltransferase | CTP + 1,2-diacyl-sn-glycerol 3-phosphate <-> PPi + CDP-diacylglycerol | cytosol | 2.7.7.41 | - | -
Phsophatidyl-L-serine carboxy-lyase | H+ + ps_BS -> CO2 + Phosphatidylethanolamine | cytosol | 4.1.1.65 | - | -
Phosphatidylethanolamine 1-acylhydrolase | H2O + Phosphatidylethanolamine -> Carboxylic acid + H+ + L-1-Lysophosphatidylethanolamine | cytosol | 3.1.1.32 | - | -

Subsystem: Glycerophospholipid metabolism